One subsystem of AGORA2 Blautia nov ERR2221410, a genome-scale metabolic model of Blautia nov ERR2221410, version 2.01: 10 reactions and 12 genes.

1. 5aizc decarboxylase, EC 4.1.1.21
   5-amino-1-(5-phospho-D-ribosyl)imidazole-4-carboxylate + H+ → 5-amino-1-(5-phospho-D-ribosyl)imidazole + CO2  (cytosol)
   Genes: (unknown gene and ERR2221410.contigs.RAST.CDS.1715) or ERR2221410.contigs.RAST.CDS.1715

2. adenosine hydrolase, EC 3.2.2.8
   Adenosine + H2O → Adenine + D-ribose  (cytosol)
   Genes: ERR2221410.contigs.RAST.CDS.2346

3. Purine-Nucleoside Phosphorylase (Deoxyadenosine), EC 2.4.2.1
   2-deoxyadenosine + phosphate ⇌ 2-Deoxy-D-ribose 1-phosphate + Adenine  (cytosol)
   Genes: ERR2221410.contigs.RAST.CDS.1318

4. Purine-Nucleoside Phosphorylase (Deoxyguanosine), EC 2.4.2.1, 2.4.2.4
   Deoxyguanosine + phosphate ⇌ 2-Deoxy-D-ribose 1-phosphate + Guanine  (cytosol)
   Genes: ERR2221410.contigs.RAST.CDS.1318

5. Purine-Nucleoside Phosphorylase (Deoxyinosine), EC 2.4.2.1, 2.4.2.4
   Deoxyinosine + phosphate ⇌ 2-Deoxy-D-ribose 1-phosphate + Hypoxanthine  (cytosol)
   Genes: ERR2221410.contigs.RAST.CDS.1318

6. Purine-Nucleoside Phosphorylase (Inosine), EC 2.4.2.1, 2.4.2.15
   Inosine + phosphate ⇌ Hypoxanthine + alpha-D-Ribose 1-phosphate  (cytosol)
   Genes: ERR2221410.contigs.RAST.CDS.1318

7. Purine-Nucleoside Phosphorylase (Guanosine), EC 2.4.2.1, 2.4.2.15
   Guanosine + phosphate ⇌ Guanine + alpha-D-Ribose 1-phosphate  (cytosol)
   Genes: ERR2221410.contigs.RAST.CDS.1318

8. Guanine Deaminase, EC 3.5.4.3
   Guanine + H2O + H+ → Ammonium + Xanthine  (cytosol)
   Genes: ERR2221410.contigs.RAST.CDS.1125 or ERR2221410.contigs.RAST.CDS.822

9. xanthine phosphoribosyltransferase, EC 2.4.2.22, 2.4.2.8
   5-Phospho-alpha-D-ribose 1-diphosphate + Xanthine → Diphosphate + Xanthosine 5-phosphate  (cytosol)
   Genes: ERR2221410.contigs.RAST.CDS.2263 or ERR2221410.contigs.RAST.CDS.2307

10. Xanthine:NAD+ Oxidoreductase, EC 1.17.1.4
   H2O + NAD+ + Xanthine → H+ + NADH + Urate  (cytosol)
   Genes: (ERR2221410.contigs.RAST.CDS.1560 or ERR2221410.contigs.RAST.CDS.1521) and (ERR2221410.contigs.RAST.CDS.1559 or ERR2221410.contigs.RAST.CDS.1557) and ERR2221410.contigs.RAST.CDS.1561

Genes: ERR2221410.contigs.RAST.CDS.1715, ERR2221410.contigs.RAST.CDS.2346, ERR2221410.contigs.RAST.CDS.1125, ERR2221410.contigs.RAST.CDS.822, ERR2221410.contigs.RAST.CDS.1318, ERR2221410.contigs.RAST.CDS.2263, ERR2221410.contigs.RAST.CDS.2307, ERR2221410.contigs.RAST.CDS.1560, ERR2221410.contigs.RAST.CDS.1521, ERR2221410.contigs.RAST.CDS.1559, ERR2221410.contigs.RAST.CDS.1557, ERR2221410.contigs.RAST.CDS.1561

Subsystem: Purine catabolism